Tryptophan metabolism - Rhizobium etli CIAT 652
KEGG pathway rec00380
Organism: Rhizobium etli CIAT 652 (Prokaryotes > Bacteria > Alphaproteobacteria > Rhizobium)
Projected from a reference pathway through KEGG orthologs, so not all of it need apply to this organism.
Class: Metabolism > Amino acid metabolism

[Reactions]
* 3-Hydroxyanthranilate => Cinnavalininate. 2 3-Hydroxyanthranilate + 4 Oxygen <=> Cinnavalininate + 2 Superoxide + 2 Hydrogen peroxide + 2 H+ (R02670, EC 1.11.1.21). Catalysed by catalase-peroxidase: katG (RHECIAT_PC0000007).
* Indolepyruvate => Indole-3-acetaldehyde. Indolepyruvate <=> Indole-3-acetaldehyde + CO2 (R01974, EC 4.1.1.74). Catalysed by indolepyruvate decarboxylase: RHECIAT_PC0000672.
* Indole-3-acetaldehyde => Indole-3-acetate. Indole-3-acetaldehyde + NAD+ + H2O <=> Indole-3-acetate + NADH + H+ (R02678, EC 1.2.1.3). Catalysed by aldehyde dehydrogenase (NAD+): RHECIAT_PC0000542.
* (Indol-3-yl)acetamide => Indole-3-acetate. (Indol-3-yl)acetamide + H2O <=> Indole-3-acetate + Ammonia (R03096, EC 3.5.1.4). Catalysed by amidase: RHECIAT_PC0000213, RHECIAT_PC0000239.
* 3-Indoleacetonitrile => (Indol-3-yl)acetamide. (Indol-3-yl)acetamide <=> 3-Indoleacetonitrile + H2O (R04020, EC 4.2.1.84). Catalysed by nitrile hydratase subunit alpha: nthA (RHECIAT_CH0002924); nitrile hydratase subunit beta: nthB (RHECIAT_CH0002923).
* 3-Hydroxykynurenamine => 4,8-Dihydroxyquinoline. 3-Hydroxykynurenamine + Oxygen <=> 4,8-Dihydroxyquinoline + Ammonia + Hydrogen peroxide (R04907, EC 1.4.3.4). Catalysed by monoamine oxidase: RHECIAT_PA0000322.
* 2-Oxoadipate => Glutaryl-CoA. 2-Oxoadipate + CoA + NAD+ <=> Glutaryl-CoA + CO2 + NADH + H+ (R01933, EC 1.2.1.-). Catalysed by dihydrolipoyl dehydrogenase: lpdA2 (RHECIAT_CH0004164), lpdA1 (RHECIAT_CH0002035); 2-oxoglutarate dehydrogenase E2 component (dihydrolipoamide succinyltransferase): sucB (RHECIAT_CH0004168).
* Glutaryl-CoA => Crotonoyl-CoA. Glutaryl-CoA + Electron-transferring flavoprotein <=> Crotonoyl-CoA + Reduced electron-transferring flavoprotein + CO2 (R02488, EC 1.3.8.6). Catalysed by glutaryl-CoA dehydrogenase: gcdHch (RHECIAT_CH0002307), gcdHa (RHECIAT_PA0000217).
* Crotonoyl-CoA => (S)-3-Hydroxybutanoyl-CoA. (S)-3-Hydroxybutanoyl-CoA <=> Crotonoyl-CoA + H2O (R03026, EC 4.2.1.17). Catalysed by enoyl-CoA hydratase: fadB1 (RHECIAT_CH0000394); 3-hydroxyacyl-CoA dehydrogenase / enoyl-CoA hydratase / 3-hydroxybutyryl-CoA epimerase: fadB2 (RHECIAT_CH0000632).
* (S)-3-Hydroxybutanoyl-CoA => Acetoacetyl-CoA. (S)-3-Hydroxybutanoyl-CoA + NAD+ <=> Acetoacetyl-CoA + NADH + H+ (R01975, EC 1.1.1.35). Catalysed by 3-hydroxyacyl-CoA dehydrogenase / enoyl-CoA hydratase / 3-hydroxybutyryl-CoA epimerase: fadB2.
* Acetoacetyl-CoA => Acetyl-CoA. 2 Acetyl-CoA <=> CoA + Acetoacetyl-CoA (R00238, EC 2.3.1.9). Catalysed by acetyl-CoA C-acetyltransferase: phbAch (RHECIAT_CH0004306), fadA (RHECIAT_CH0000631), phbAc (RHECIAT_PC0000019).
* 5-Hydroxykynurenamine => 4,6-Dihydroxyquinoline. 5-Hydroxykynurenamine + H2O + Oxygen <=> 4,6-Dihydroxyquinoline + Ammonia + Hydrogen peroxide + H2O (R04908, EC 1.4.3.4). Catalysed by monoamine oxidase: RHECIAT_PA0000322.
* Serotonin => 5-Hydroxyindoleacetaldehyde. Serotonin + H2O + Oxygen <=> 5-Hydroxyindoleacetaldehyde + Ammonia + Hydrogen peroxide (R02908, EC 1.4.3.4). Catalysed by monoamine oxidase: RHECIAT_PA0000322.
* 5-Hydroxyindoleacetaldehyde => 5-Hydroxyindoleacetate. 5-Hydroxyindoleacetaldehyde + NAD+ + H2O <=> 5-Hydroxyindoleacetate + H+ + NADH (R04903, EC 1.2.1.3). Catalysed by aldehyde dehydrogenase (NAD+): RHECIAT_PC0000542.
* Tryptamine => Indole-3-acetaldehyde. Tryptamine + H2O + Oxygen <=> Indole-3-acetaldehyde + Ammonia + Hydrogen peroxide (R02173, EC 1.4.3.4). Catalysed by monoamine oxidase: RHECIAT_PA0000322.
